Galactolipids metabolism in an organism or community that the file does not name
Subsystem of ModelinRefCondition_pram_c (bgoli/cbmpy-dev), a genome-scale metabolic model of an organism or community that the file does not name. It holds 23 reactions.
The model file names no subsystems; reactions are grouped by the subsystem or pathway that their identifiers have in BiGG, VMH, KEGG or MetaCyc, so a group may be only a fragment of its pathway.

reaction | equation | compartment | EC | gene rule | PMID
PAPA183_6_9_12: Phosphatidate phosphatase (n-C18_3) | H2O + 1,2-dioctadec-6-9-12-trienoyl-sn-glycerol 3-phosphate -> Phosphate + 1,2-Diacyl-sn-glycerol (dioctadec-6-9-12-trienoyl, n-C18_3) | cytosol | - | - | -
MGDG183_6_9_12: UDPgalactose_1,2-diacylglycerol 3-beta-D-galactosyltransferase (n-C18_3) | UDPgalactose + 1,2-Diacyl-sn-glycerol (dioctadec-6-9-12-trienoyl, n-C18_3) -> H+ + UDP + 1,2-Diacyl-3-beta-D-galactosyl-sn-glycerol (n-C18_3) | cytosol | - | - | -
DGDG183_6_9_12: digalactosyldiacylglycerol synthase (n-C18_3) | UDPgalactose + 1,2-Diacyl-3-beta-D-galactosyl-sn-glycerol (n-C18_3) -> UDP + Digalactosyl-diacylglycerol(n-C18_3) | cytosol | - | - | -
PAPA181_9: Phosphatidate phosphatase (n-C18_1) | H2O + 1,2-dioctadec-9-enoyl-sn-glycerol 3-phosphate -> Phosphate + 1,2-Diacyl-sn-glycerol (dioctadec-9-enoyl, n-C18_1) | cytosol | - | - | -
MGDG181_9: UDPgalactose_1,2-diacylglycerol 3-beta-D-galactosyltransferase (n-C18_1) | UDPgalactose + 1,2-Diacyl-sn-glycerol (dioctadec-9-enoyl, n-C18_1) -> H+ + UDP + 1,2-Diacyl-3-beta-D-galactosyl-sn-glycerol (n-C18_1) | cytosol | - | - | -
DGDG181_9: digalactosyldiacylglycerol synthase (n-C18_1) | UDPgalactose + 1,2-Diacyl-3-beta-D-galactosyl-sn-glycerol (n-C18_1) -> UDP + Digalactosyl-diacylglycerol(n-C18_1) | cytosol | - | - | -
PAPA184_6_9_12_15: Phosphatidate phosphatase (n-C18_4) | H2O + 1,2-dioctadec-6-9-12-15-tetraenoyl-sn-glycerol 3-phosphate -> Phosphate + 1,2-Diacyl-sn-glycerol (dioctadec-6-9-12-15-tetraenoyl, n-C18_4) | cytosol | - | - | -
MGDG184_6_9_12_15: UDPgalactose_1,2-diacylglycerol 3-beta-D-galactosyltransferase (n-C18_4) | UDPgalactose + 1,2-Diacyl-sn-glycerol (dioctadec-6-9-12-15-tetraenoyl, n-C18_4) -> H+ + UDP + 1,2-Diacyl-3-beta-D-galactosyl-sn-glycerol (n-C18_4) | cytosol | - | - | -
DGDG184_6_9_12_15: digalactosyldiacylglycerol synthase (n-C18_4) | UDPgalactose + 1,2-Diacyl-3-beta-D-galactosyl-sn-glycerol (n-C18_4) -> UDP + Digalactosyl-diacylglycerol(n-C18_4) | cytosol | - | - | -
PAPA182_9_12: Phosphatidate phosphatase (n-C18_2) | H2O + 1,2-dioctadec-9-12-dienoyl-sn-glycerol 3-phosphate -> Phosphate + 1,2-Diacyl-sn-glycerol (dioctadec-9-12-dienoyl, n-C18_2) | cytosol | - | - | -
MGDG182_9_12: UDPgalactose_1,2-diacylglycerol 3-beta-D-galactosyltransferase (n-C18_2) | UDPgalactose + 1,2-Diacyl-sn-glycerol (dioctadec-9-12-dienoyl, n-C18_2) -> H+ + UDP + 1,2-Diacyl-3-beta-D-galactosyl-sn-glycerol (n-C18_2) | cytosol | - | - | -
DGDG182_9_12: digalactosyldiacylglycerol synthase (n-C18_2) | UDPgalactose + 1,2-Diacyl-3-beta-D-galactosyl-sn-glycerol (n-C18_2) -> UDP + Digalactosyl-diacylglycerol(n-C18_2) | cytosol | - | - | -
MGDG160: UDPgalactose_1,2-diacylglycerol 3-beta-D-galactosyltransferase (n-C16_0) | UDPgalactose + 1,2-Diacyl-sn-glycerol (dihexadecanoyl, n-C16_0) -> H+ + 1,2-Diacyl-3-beta-D-galactosyl-sn-glycerol (n-C16) + UDP | cytosol | - | - | -
DGDG160: digalactosyldiacylglycerol synthase (n-C16_0) | UDPgalactose + 1,2-Diacyl-3-beta-D-galactosyl-sn-glycerol (n-C16) -> Digalactosyl-diacylglycerol(n-C16) + UDP | cytosol | - | - | -
MGDG161: UDPgalactose_1,2-diacylglycerol 3-beta-D-galactosyltransferase (n-C16_1) | UDPgalactose + 1,2-Diacyl-sn-glycerol (dihexadec-9-enoyl, n-C16_1) -> H+ + UDP + 1,2-Diacyl-3-beta-D-galactosyl-sn-glycerol (n-C16_1) | cytosol | - | - | -
DGDG161: digalactosyldiacylglycerol synthase (n-C16_1) | UDPgalactose + 1,2-Diacyl-3-beta-D-galactosyl-sn-glycerol (n-C16_1) -> UDP + Digalactosyl-diacylglycerol(n-C16_1) | cytosol | - | - | -
MGDG181: UDPgalactose_1,2-diacylglycerol 3-beta-D-galactosyltransferase (n-C18_1) | UDPgalactose + 1,2-Diacyl-sn-glycerol (dioctadec-11-enoyl, n-C18_1) -> H+ + UDP + 1,2-Diacyl-3-beta-D-galactosyl-sn-glycerol (n-C18_1) | cytosol | - | - | -
DGDG181: digalactosyldiacylglycerol synthase (n-C18_1) | UDPgalactose + 1,2-Diacyl-3-beta-D-galactosyl-sn-glycerol (n-C18_1) -> UDP + Digalactosyl-diacylglycerol(n-C18_1) | cytosol | - | - | -
MGDG180: UDPgalactose_1,2-diacylglycerol 3-beta-D-galactosyltransferase (n-C18_0) | UDPgalactose + 1,2-Diacyl-sn-glycerol (dioctadecanoyl, n-C18_0) -> H+ + UDP + 1,2-Diacyl-3-beta-D-galactosyl-sn-glycerol (n-C18_0) | cytosol | - | - | -
DGDG180: digalactosyldiacylglycerol synthase (n-C18_0) | UDPgalactose + 1,2-Diacyl-3-beta-D-galactosyl-sn-glycerol (n-C18_0) -> UDP + Digalactosyl-diacylglycerol(n-C18_0) | cytosol | - | - | -
PAPA183_9_12_15: Phosphatidate phosphatase (n-C18_3) | H2O + 1,2-dioctadec-9-12-15-trienoyl-sn-glycerol 3-phosphate -> Phosphate + 1,2-Diacyl-sn-glycerol (dioctadec-9-12-15-trienoyl, n-C18_3) | cytosol | - | - | -
MGDG183_9_12_15: UDPgalactose_1,2-diacylglycerol 3-beta-D-galactosyltransferase (n-C18_3) | UDPgalactose + 1,2-Diacyl-sn-glycerol (dioctadec-9-12-15-trienoyl, n-C18_3) -> H+ + UDP + 1,2-Diacyl-3-beta-D-galactosyl-sn-glycerol (n-C18_3) | cytosol | - | - | -
DGDG183_9_12_15: digalactosyldiacylglycerol synthase (n-C18_3) | UDPgalactose + 1,2-Diacyl-3-beta-D-galactosyl-sn-glycerol (n-C18_3) -> UDP + Digalactosyl-diacylglycerol(n-C18_3) | cytosol | - | - | -